One subsystem of AGORA2 Streptococcus mutans 1SM1, a genome-scale metabolic model of Streptococcus mutans 1SM1, version 2.01: 6 reactions and 9 genes.

1. Ferroxidase, EC 1.16.3.1
   4 Fe2+ + 4 proton + O2 -> 4 Fe3+ + 2 Water  (cytosol)
   Genes: SMU21_RS04290

2. GTP diphosphokinase, EC 2.7.6.5
   ATP + GTP -> AMP + Guanosine 3-diphosphate 5-triphosphate + proton  (cytosol)
   Genes: SMU21_RS03515 or (WP_002271552.1 or WP_002268771.1 or SMU21_RS06195 or SMU21_RS07705)

3. 5-Nucleotidase (dTMP), EC 3.1.3.35, 3.1.3.5, 3.1.3.89
   Water + NMN -> hydrogenphosphate + N-Ribosylnicotinamide  (cytosol)
   Genes: SMU21_RS04705

4. Riboflavin Kinase, EC 2.7.1.26
   ATP + Riboflavin -> ADP + FMN + proton  (cytosol)
   Genes: 857151.3.1738_19_17.peg

5. FMN Adenylyltransferase, EC 2.7.7.2
   ATP + FMN + proton -> Flavin adenine dinucleotide oxidized + Diphosphate  (cytosol)
   Genes: 857151.3.1738_19_17.peg

6. FMN reductase, EC 1.5.1.29
   FMN + proton + Nicotinamide adenine dinucleotide - reduced -> Reduced FMN + Nicotinamide adenine dinucleotide  (cytosol)
   Genes: I6L88_RS03975 [WP_002262251.1]

Subsystem: Vitamin B2 metabolism